A KEGG organism pathway
Organism: Roseinatronobacter sp. S2 (Prokaryotes > Bacteria > Alphaproteobacteria > Roseinatronobacter)
Projected from a reference pathway through KEGG orthologs, so not all of it need apply to this organism.

Reaction sequence 1
Step 1: Nitrate => Nitrite. Nitrite + Acceptor + H2O <=> Nitrate + Reduced acceptor (R00798, EC 1.7.99.-). Catalysed by nitrate reductase / nitrite oxidoreductase, alpha subunit: P8S53_20745; nitrate reductase / nitrite oxidoreductase, beta subunit: narH (P8S53_20740); assimilatory nitrate reductase catalytic subunit: P8S53_05645; nitrate reductase gamma subunit: narI (P8S53_20730).
Step 2: Nitrite => Ammonia. Ammonia + 3 NAD+ + 2 H2O <=> Nitrite + 3 NADH + 3 H+ (R00787, EC 1.7.1.4). Catalysed by nitrite reductase [NAD(P)H] small subunit: nirD (P8S53_05650); nitrite reductase [NAD(P)H] large subunit: nirB (P8S53_05655). Alternatively: Ammonia + 3 NADP+ + 2 H2O <=> Nitrite + 3 NADPH + 3 H+ (R00789, EC 1.7.1.4). Catalysed by nitrite reductase [NAD(P)H] small subunit: nirD; nitrite reductase [NAD(P)H] large subunit: nirB.

Reaction sequence 2 (genes listed for only part of it)
Step 1: Nitrate => Nitrite. Reaction R00798 (P8S53_20745, narH, P8S53_05645, narI), as in step 1 of reaction sequence 1.
Step 2: Nitrite => Nitric oxide. Reaction R00783 or R00785. No gene is listed for this step.
Step 3: Nitric oxide => Nitrous oxide. 2 Nitric oxide + 2 Ferrocytochrome c + 2 H+ <=> Nitrous oxide + 2 Ferricytochrome c + H2O (R00294, EC 1.7.2.5). Catalysed by nitric oxide reductase subunit C: P8S53_20645; nitric oxide reductase subunit B: P8S53_20640.
Step 4: Nitrous oxide => Nitrogen. Nitrogen + 2 Ferricytochrome c + H2O <=> Nitrous oxide + 2 Ferrocytochrome c + 2 H+ (R02804, EC 1.7.2.4). Catalysed by nitrous-oxide reductase: nosZ (P8S53_20600).

Further reactions
Nitrate => Nitrite. Nitrate + Hydroquinone <=> Nitrite + Quinone + H2O (R09497, EC 1.7.5.1). Catalysed by nitrate reductase / nitrite oxidoreductase, alpha subunit: P8S53_20745; nitrate reductase / nitrite oxidoreductase, beta subunit: narH; nitrate reductase gamma subunit: narI.

This pathway is Nitrogen cycle - Roseinatronobacter sp. S2.
KEGG pathway pbae01310
Class: Pathway map

This map is essentially the same as map00910 Nitrogen metabolism, but an emphasis here is how chemical compounds are transformed as a biogeochemical cycle and how different microorganisms are involved in specific transformation processes represented by KEGG module M numbers. They include: nitrogen fixation of converting atmospheric nitrogen to ammonia by diazotrophs, such as Rhizobium and Klebsiella, nitrification or oxidation of ammonia to nitrite and nitrate by denitrifying bacteria, such as Nitrosospira, denitrification or reduction of nitrate ultimately to molecular nitrogen by denitrifying bacteria, such as Pseudomonas, dissimilatory nitrate reduction from nitrate to ammonia by many bacteria including Enterobacteria, and annamox or anaerobic ammonium oxidation for conversion of nitrite and ammonium ion directly to molecular nitrogen by certain Planctomycetota. In the nitrogen cycle, eukaryotes are involved only in the energy-consuming assimilatory nitrate reduction. More details of organism groups responsible for each transformation step can be viewed from Taxonomy mapping.

Modules complete in this genome
Assimilatory nitrate reduction, nitrate => ammonia (M00531)
